Fatty acid metabolism - Bacillus pumilus MTCC B6033
KEGG pathway bpum01212
Organism: Bacillus pumilus MTCC B6033 (Prokaryotes > Bacteria > Bacilli > Bacillus)
Derived from the reference map by orthology, which does not show that the pathway is active here.
Only part of this genome's gene assignments is listed here.
Class: Pathway map

## Fatty acid biosynthesis, elongation (module M00083, complete in this genome)
Step 1: Acetyl-[acyl-carrier protein] + Malonyl-[acyl-carrier protein] => Acetoacetyl-[acp]. Acetyl-[acyl-carrier protein] + Malonyl-[acyl-carrier protein] <=> Acetoacetyl-[acp] + CO2 + Acyl-carrier protein (R04355, EC 2.3.1.179). Catalysed by 3-oxoacyl-[acyl-carrier-protein] synthase II: BW16_06045.
Step 2: Acetoacetyl-[acp] => (3R)-3-Hydroxybutanoyl-[acyl-carrier protein]. (3R)-3-Hydroxybutanoyl-[acyl-carrier protein] + NADP+ <=> Acetoacetyl-[acp] + NADPH + H+ (R04533, EC 1.1.1.100). Catalysed by 3-oxoacyl-[acyl-carrier protein] reductase: BW16_06690, BW16_06695, BW16_07235, BW16_08315, fabG (BW16_13880), BW16_16030.
Step 3: (3R)-3-Hydroxybutanoyl-[acyl-carrier protein] => But-2-enoyl-[acyl-carrier protein]. (3R)-3-Hydroxybutanoyl-[acyl-carrier protein] <=> But-2-enoyl-[acyl-carrier protein] + H2O (R04428, EC 4.2.1.59). Catalysed by 3-hydroxyacyl-[acyl-carrier-protein] dehydratase: BW16_17510.
Step 4: But-2-enoyl-[acyl-carrier protein] => Butyryl-[acp]. Butyryl-[acp] + NAD+ <=> But-2-enoyl-[acyl-carrier protein] + NADH + H+ (R04429, EC 1.3.1.9). Catalysed by enoyl-[acyl-carrier protein] reductase I: BW16_06245. Alternatively: Butyryl-[acp] + NADP+ <=> But-2-enoyl-[acyl-carrier protein] + NADPH + H+ (R04430, EC 1.3.1.10, 1.3.1.104). Catalysed by enoyl-[acyl-carrier protein] reductase I: BW16_06245; enoyl-[acyl-carrier protein] reductase III: BW16_04360.
Step 5: Butyryl-[acp] + Malonyl-[acyl-carrier protein] => 3-Oxohexanoyl-[acp]. Butyryl-[acp] + Malonyl-[acyl-carrier protein] <=> 3-Oxohexanoyl-[acp] + CO2 + Acyl-carrier protein (R04952, EC 2.3.1.179). Catalysed by 3-oxoacyl-[acyl-carrier-protein] synthase II: BW16_06045.
Step 6: 3-Oxohexanoyl-[acp] => (3R)-3-Hydroxyhexanoyl-[acyl-carrier protein]. (3R)-3-Hydroxyhexanoyl-[acyl-carrier protein] + NADP+ <=> 3-Oxohexanoyl-[acp] + NADPH + H+ (R04953, EC 1.1.1.100). Catalysed by 3-oxoacyl-[acyl-carrier protein] reductase: BW16_06690, BW16_06695, BW16_07235, BW16_08315, fabG, BW16_16030.
Step 7: (3R)-3-Hydroxyhexanoyl-[acyl-carrier protein] => trans-Hex-2-enoyl-[acp]. (3R)-3-Hydroxyhexanoyl-[acyl-carrier protein] <=> trans-Hex-2-enoyl-[acp] + H2O (R04954, EC 4.2.1.59). Catalysed by 3-hydroxyacyl-[acyl-carrier-protein] dehydratase: BW16_17510.
Step 8: trans-Hex-2-enoyl-[acp] => Hexanoyl-[acp]. Hexanoyl-[acp] + NAD+ <=> trans-Hex-2-enoyl-[acp] + NADH + H+ (R04955, EC 1.3.1.9). Catalysed by enoyl-[acyl-carrier protein] reductase I: BW16_06245. Alternatively: Hexanoyl-[acp] + NADP+ <=> trans-Hex-2-enoyl-[acp] + NADPH + H+ (R04956, EC 1.3.1.10, 1.3.1.104). Catalysed by enoyl-[acyl-carrier protein] reductase I: BW16_06245; enoyl-[acyl-carrier protein] reductase III: BW16_04360.
Step 9: Hexanoyl-[acp] + Malonyl-[acyl-carrier protein] => 3-Oxooctanoyl-[acp]. Hexanoyl-[acp] + Malonyl-[acyl-carrier protein] <=> 3-Oxooctanoyl-[acp] + CO2 + Acyl-carrier protein (R04957, EC 2.3.1.179). Catalysed by 3-oxoacyl-[acyl-carrier-protein] synthase II: BW16_06045.
Step 10: 3-Oxooctanoyl-[acp] => (3R)-3-Hydroxyoctanoyl-[acyl-carrier protein]. (3R)-3-Hydroxyoctanoyl-[acyl-carrier protein] + NADP+ <=> 3-Oxooctanoyl-[acp] + NADPH + H+ (R04536, EC 1.1.1.100). Catalysed by 3-oxoacyl-[acyl-carrier protein] reductase: BW16_06690, BW16_06695, BW16_07235, BW16_08315, fabG, BW16_16030.
Step 11: (3R)-3-Hydroxyoctanoyl-[acyl-carrier protein] => trans-Oct-2-enoyl-[acp]. (3R)-3-Hydroxyoctanoyl-[acyl-carrier protein] <=> trans-Oct-2-enoyl-[acp] + H2O (R04537, EC 4.2.1.59). Catalysed by 3-hydroxyacyl-[acyl-carrier-protein] dehydratase: BW16_17510.
Step 12: trans-Oct-2-enoyl-[acp] => Octanoyl-[acp]. Octanoyl-[acp] + NAD+ <=> trans-Oct-2-enoyl-[acp] + NADH + H+ (R04958, EC 1.3.1.9). Catalysed by enoyl-[acyl-carrier protein] reductase I: BW16_06245. Alternatively: Octanoyl-[acp] + NADP+ <=> trans-Oct-2-enoyl-[acp] + NADPH + H+ (R04959, EC 1.3.1.10, 1.3.1.104). Catalysed by enoyl-[acyl-carrier protein] reductase I: BW16_06245; enoyl-[acyl-carrier protein] reductase III: BW16_04360.
Step 13: Octanoyl-[acp] + Malonyl-[acyl-carrier protein] => 3-Oxodecanoyl-[acp]. Octanoyl-[acp] + Malonyl-[acyl-carrier protein] <=> 3-Oxodecanoyl-[acp] + CO2 + Acyl-carrier protein (R04960, EC 2.3.1.179). Catalysed by 3-oxoacyl-[acyl-carrier-protein] synthase II: BW16_06045.
Step 14: 3-Oxodecanoyl-[acp] => (3R)-3-Hydroxydecanoyl-[acyl-carrier protein]. (3R)-3-Hydroxydecanoyl-[acyl-carrier protein] + NADP+ <=> 3-Oxodecanoyl-[acp] + NADPH (R04534, EC 1.1.1.100). Catalysed by 3-oxoacyl-[acyl-carrier protein] reductase: BW16_06690, BW16_06695, BW16_07235, BW16_08315, fabG, BW16_16030.
Step 15: (3R)-3-Hydroxydecanoyl-[acyl-carrier protein] => trans-Dec-2-enoyl-[acp]. (3R)-3-Hydroxydecanoyl-[acyl-carrier protein] <=> trans-Dec-2-enoyl-[acp] + H2O (R04535, EC 4.2.1.59). Catalysed by 3-hydroxyacyl-[acyl-carrier-protein] dehydratase: BW16_17510.
Step 16: trans-Dec-2-enoyl-[acp] => Decanoyl-[acp]. Decanoyl-[acp] + NAD+ <=> trans-Dec-2-enoyl-[acp] + NADH + H+ (R04961, EC 1.3.1.9). Catalysed by enoyl-[acyl-carrier protein] reductase I: BW16_06245. Alternatively: Decanoyl-[acp] + NADP+ <=> trans-Dec-2-enoyl-[acp] + NADPH + H+ (R04962, EC 1.3.1.10, 1.3.1.104). Catalysed by enoyl-[acyl-carrier protein] reductase I: BW16_06245; enoyl-[acyl-carrier protein] reductase III: BW16_04360.
Step 17: Decanoyl-[acp] + Malonyl-[acyl-carrier protein] => 3-Oxododecanoyl-[acp]. Decanoyl-[acp] + Malonyl-[acyl-carrier protein] <=> 3-Oxododecanoyl-[acp] + CO2 + Acyl-carrier protein (R04963, EC 2.3.1.179). Catalysed by 3-oxoacyl-[acyl-carrier-protein] synthase II: BW16_06045.
Step 18: 3-Oxododecanoyl-[acp] => (3R)-3-Hydroxydodecanoyl-[acyl-carrier protein]. (3R)-3-Hydroxydodecanoyl-[acyl-carrier protein] + NADP+ <=> 3-Oxododecanoyl-[acp] + NADPH + H+ (R04964, EC 1.1.1.100). Catalysed by 3-oxoacyl-[acyl-carrier protein] reductase: BW16_06690, BW16_06695, BW16_07235, BW16_08315, fabG, BW16_16030.
Step 19: (3R)-3-Hydroxydodecanoyl-[acyl-carrier protein] => trans-Dodec-2-enoyl-[acp]. (3R)-3-Hydroxydodecanoyl-[acyl-carrier protein] <=> trans-Dodec-2-enoyl-[acp] + H2O (R04965, EC 4.2.1.59). Catalysed by 3-hydroxyacyl-[acyl-carrier-protein] dehydratase: BW16_17510.
Step 20: trans-Dodec-2-enoyl-[acp] => Dodecanoyl-[acyl-carrier protein]. Dodecanoyl-[acyl-carrier protein] + NAD+ <=> trans-Dodec-2-enoyl-[acp] + NADH + H+ (R04724, EC 1.3.1.9). Catalysed by enoyl-[acyl-carrier protein] reductase I: BW16_06245. Alternatively: Dodecanoyl-[acyl-carrier protein] + NADP+ <=> trans-Dodec-2-enoyl-[acp] + NADPH + H+ (R04725, EC 1.3.1.10, 1.3.1.104). Catalysed by enoyl-[acyl-carrier protein] reductase I: BW16_06245; enoyl-[acyl-carrier protein] reductase III: BW16_04360.
Step 21: Dodecanoyl-[acyl-carrier protein] + Malonyl-[acyl-carrier protein] => 3-Oxotetradecanoyl-[acp]. Dodecanoyl-[acyl-carrier protein] + Malonyl-[acyl-carrier protein] <=> 3-Oxotetradecanoyl-[acp] + CO2 + Acyl-carrier protein (R04726, EC 2.3.1.179). Catalysed by 3-oxoacyl-[acyl-carrier-protein] synthase II: BW16_06045.
Step 22: 3-Oxotetradecanoyl-[acp] => (3R)-3-Hydroxytetradecanoyl-[acyl-carrier protein]. (3R)-3-Hydroxytetradecanoyl-[acyl-carrier protein] + NADP+ <=> 3-Oxotetradecanoyl-[acp] + NADPH + H+ (R04566, EC 1.1.1.100). Catalysed by 3-oxoacyl-[acyl-carrier protein] reductase: BW16_06690, BW16_06695, BW16_07235, BW16_08315, fabG, BW16_16030.
Step 23: (3R)-3-Hydroxytetradecanoyl-[acyl-carrier protein] => trans-Tetradec-2-enoyl-[acp]. (3R)-3-Hydroxytetradecanoyl-[acyl-carrier protein] <=> trans-Tetradec-2-enoyl-[acp] + H2O (R04568, EC 4.2.1.59). Catalysed by 3-hydroxyacyl-[acyl-carrier-protein] dehydratase: BW16_17510.
Step 24: trans-Tetradec-2-enoyl-[acp] => Tetradecanoyl-[acp]. Tetradecanoyl-[acp] + NAD+ <=> trans-Tetradec-2-enoyl-[acp] + NADH + H+ (R04966, EC 1.3.1.9). Catalysed by enoyl-[acyl-carrier protein] reductase I: BW16_06245. Alternatively: Tetradecanoyl-[acp] + NADP+ <=> trans-Tetradec-2-enoyl-[acp] + NADPH + H+ (R04967, EC 1.3.1.10, 1.3.1.104). Catalysed by enoyl-[acyl-carrier protein] reductase I: BW16_06245; enoyl-[acyl-carrier protein] reductase III: BW16_04360.
Step 25: Tetradecanoyl-[acp] + Malonyl-[acyl-carrier protein] => 3-Oxohexadecanoyl-[acp]. Tetradecanoyl-[acp] + Malonyl-[acyl-carrier protein] <=> 3-Oxohexadecanoyl-[acp] + CO2 + Acyl-carrier protein (R04968, EC 2.3.1.179). Catalysed by 3-oxoacyl-[acyl-carrier-protein] synthase II: BW16_06045.
Step 26: 3-Oxohexadecanoyl-[acp] => (3R)-3-Hydroxypalmitoyl-[acyl-carrier protein]. (3R)-3-Hydroxypalmitoyl-[acyl-carrier protein] + NADP+ <=> 3-Oxohexadecanoyl-[acp] + NADPH + H+ (R04543, EC 1.1.1.100). Catalysed by 3-oxoacyl-[acyl-carrier protein] reductase: BW16_06690, BW16_06695, BW16_07235, BW16_08315, fabG, BW16_16030.
Step 27: (3R)-3-Hydroxypalmitoyl-[acyl-carrier protein] => trans-Hexadec-2-enoyl-[acp]. (3R)-3-Hydroxypalmitoyl-[acyl-carrier protein] <=> trans-Hexadec-2-enoyl-[acp] + H2O (R04544, EC 4.2.1.59). Catalysed by 3-hydroxyacyl-[acyl-carrier-protein] dehydratase: BW16_17510.
Step 28: trans-Hexadec-2-enoyl-[acp] => Hexadecanoyl-[acp]. Hexadecanoyl-[acp] + NAD+ <=> trans-Hexadec-2-enoyl-[acp] + NADH + H+ (R04969, EC 1.3.1.9). Catalysed by enoyl-[acyl-carrier protein] reductase I: BW16_06245. Alternatively: Hexadecanoyl-[acp] + NADP+ <=> trans-Hexadec-2-enoyl-[acp] + NADPH + H+ (R04970, EC 1.3.1.10, 1.3.1.104). Catalysed by enoyl-[acyl-carrier protein] reductase I: BW16_06245; enoyl-[acyl-carrier protein] reductase III: BW16_04360.

## Fatty acid biosynthesis, initiation (module M00082, complete in this genome)
Step 1: Acetyl-CoA => Malonyl-CoA. ATP + Acetyl-CoA + HCO3- <=> ADP + Orthophosphate + Malonyl-CoA (R00742, EC 6.4.1.2). Catalysed by acetyl-CoA carboxylase, biotin carboxylase subunit: BW16_09800, BW16_11745; acetyl-CoA carboxylase carboxyl transferase subunit alpha: BW16_06345, BW16_13820; acetyl-CoA carboxylase carboxyl transferase subunit beta: BW16_13825; acetyl-CoA carboxylase biotin carboxyl carrier protein: BW16_09795, BW16_11750.
Step 2: Malonyl-CoA => Malonyl-[acyl-carrier protein]. Malonyl-CoA + Acyl-carrier protein <=> CoA + Malonyl-[acyl-carrier protein] (R01626, EC 2.3.1.39). Catalysed by [acyl-carrier-protein] S-malonyltransferase: BW16_08310.
Step 3: From the substrate of step 1: Acetyl-CoA => Acetyl-[acyl-carrier protein]. Reaction R01624.
Step 4: Acetyl-[acyl-carrier protein] + Malonyl-[acyl-carrier protein] => Acetoacetyl-[acp]. Reaction R04355 (BW16_06045), as in step 1 of module M00083.
Alternative to steps 3-4: Acetyl-CoA + Malonyl-[acyl-carrier protein] => Acetoacetyl-[acp]. Acetyl-CoA + Malonyl-[acyl-carrier protein] <=> Acetoacetyl-[acp] + CoA + CO2 (R10707, EC 2.3.1.180). Catalysed by 3-oxoacyl-[acyl-carrier-protein] synthase III: BW16_06040.

## beta-Oxidation (module M00087, partly present)
Step 1: Palmitoyl-CoA => trans-Hexadec-2-enoyl-CoA. Reaction R01279.
Step 2: trans-Hexadec-2-enoyl-CoA <=> (S)-3-Hydroxyhexadecanoyl-CoA. (S)-3-Hydroxyhexadecanoyl-CoA <=> trans-Hexadec-2-enoyl-CoA + H2O (R04738, EC 4.2.1.17). Catalysed by enoyl-CoA hydratase: BW16_13580.
Step 3: (S)-3-Hydroxyhexadecanoyl-CoA <=> 3-Oxopalmitoyl-CoA. (S)-3-Hydroxyhexadecanoyl-CoA + NAD+ <=> 3-Oxopalmitoyl-CoA + NADH + H+ (R04737, EC 1.1.1.35). Catalysed by 3-hydroxyacyl-CoA dehydrogenase: BW16_15895.
Step 4: 3-Oxopalmitoyl-CoA <=> Tetradecanoyl-CoA + Acetyl-CoA. Tetradecanoyl-CoA + Acetyl-CoA <=> CoA + 3-Oxopalmitoyl-CoA (R03991, EC 2.3.1.16). Catalysed by acetyl-CoA acyltransferase: BW16_15890.
Step 5: Tetradecanoyl-CoA => trans-Tetradec-2-enoyl-CoA. Reaction R03990.
Step 6: trans-Tetradec-2-enoyl-CoA <=> (S)-3-Hydroxytetradecanoyl-CoA. (S)-3-Hydroxytetradecanoyl-CoA <=> trans-Tetradec-2-enoyl-CoA + H2O (R04740, EC 4.2.1.17). Catalysed by enoyl-CoA hydratase: BW16_13580.
Step 7: (S)-3-Hydroxytetradecanoyl-CoA <=> 3-Oxotetradecanoyl-CoA. (S)-3-Hydroxytetradecanoyl-CoA + NAD+ <=> 3-Oxotetradecanoyl-CoA + NADH (R04739, EC 1.1.1.35). Catalysed by 3-hydroxyacyl-CoA dehydrogenase: BW16_15895.
Step 8: 3-Oxotetradecanoyl-CoA <=> Lauroyl-CoA + Acetyl-CoA. Lauroyl-CoA + Acetyl-CoA <=> CoA + 3-Oxotetradecanoyl-CoA (R03858, EC 2.3.1.16). Catalysed by acetyl-CoA acyltransferase: BW16_15890.
Step 9: Lauroyl-CoA => 2-trans-Dodecenoyl-CoA. Reaction R03857.
Step 10: 2-trans-Dodecenoyl-CoA <=> (S)-3-Hydroxydodecanoyl-CoA. (S)-3-Hydroxydodecanoyl-CoA <=> 2-trans-Dodecenoyl-CoA + H2O (R04170, EC 4.2.1.17). Catalysed by enoyl-CoA hydratase: BW16_13580.
Step 11: (S)-3-Hydroxydodecanoyl-CoA <=> 3-Oxododecanoyl-CoA. (S)-3-Hydroxydodecanoyl-CoA + NAD+ <=> 3-Oxododecanoyl-CoA + NADH + H+ (R04741, EC 1.1.1.35). Catalysed by 3-hydroxyacyl-CoA dehydrogenase: BW16_15895.
Step 12: 3-Oxododecanoyl-CoA <=> Decanoyl-CoA + Acetyl-CoA. Decanoyl-CoA + Acetyl-CoA <=> CoA + 3-Oxododecanoyl-CoA (R04742, EC 2.3.1.16). Catalysed by acetyl-CoA acyltransferase: BW16_15890.
Step 13: Decanoyl-CoA => trans-Dec-2-enoyl-CoA. Reaction R04754.
Step 14: trans-Dec-2-enoyl-CoA <=> (S)-Hydroxydecanoyl-CoA. (S)-Hydroxydecanoyl-CoA <=> trans-Dec-2-enoyl-CoA + H2O (R04744, EC 4.2.1.17). Catalysed by enoyl-CoA hydratase: BW16_13580.
Step 15: (S)-Hydroxydecanoyl-CoA <=> 3-Oxodecanoyl-CoA. (S)-Hydroxydecanoyl-CoA + NAD+ <=> 3-Oxodecanoyl-CoA + NADH + H+ (R04743, EC 1.1.1.35). Catalysed by 3-hydroxyacyl-CoA dehydrogenase: BW16_15895.
Step 16: 3-Oxodecanoyl-CoA <=> Octanoyl-CoA + Acetyl-CoA. Octanoyl-CoA + Acetyl-CoA <=> CoA + 3-Oxodecanoyl-CoA (R03778, EC 2.3.1.16). Catalysed by acetyl-CoA acyltransferase: BW16_15890.
Step 17: Octanoyl-CoA => trans-Oct-2-enoyl-CoA. Reaction R03777.
Step 18: trans-Oct-2-enoyl-CoA <=> (S)-3-Hydroxyoctanoyl-CoA. (S)-3-Hydroxyoctanoyl-CoA <=> trans-Oct-2-enoyl-CoA + H2O (R04746, EC 4.2.1.17). Catalysed by enoyl-CoA hydratase: BW16_13580.
Step 19: (S)-3-Hydroxyoctanoyl-CoA <=> 3-Oxooctanoyl-CoA. (S)-3-Hydroxyoctanoyl-CoA + NAD+ <=> 3-Oxooctanoyl-CoA + NADH + H+ (R04745, EC 1.1.1.35). Catalysed by 3-hydroxyacyl-CoA dehydrogenase: BW16_15895.
Step 20: 3-Oxooctanoyl-CoA <=> Hexanoyl-CoA + Acetyl-CoA. Hexanoyl-CoA + Acetyl-CoA <=> CoA + 3-Oxooctanoyl-CoA (R04747, EC 2.3.1.16). Catalysed by acetyl-CoA acyltransferase: BW16_15890.
Step 21: Hexanoyl-CoA => trans-Hex-2-enoyl-CoA. Hexanoyl-CoA + FAD <=> trans-Hex-2-enoyl-CoA + FADH2 (R04751, EC 1.3.8.1). Catalysed by butyryl-CoA dehydrogenase: BW16_17865.
Step 22: trans-Hex-2-enoyl-CoA <=> (S)-Hydroxyhexanoyl-CoA. Reaction R04749.
Step 23: (S)-Hydroxyhexanoyl-CoA <=> 3-Oxohexanoyl-CoA. (S)-Hydroxyhexanoyl-CoA + NAD+ <=> 3-Oxohexanoyl-CoA + NADH + H+ (R04748, EC 1.1.1.35). Catalysed by 3-hydroxyacyl-CoA dehydrogenase: BW16_15895.
Step 24: 3-Oxohexanoyl-CoA <=> Butanoyl-CoA + Acetyl-CoA. Acetyl-CoA + Butanoyl-CoA <=> CoA + 3-Oxohexanoyl-CoA (R01177, EC 2.3.1.16, 2.3.1.9). Catalysed by acetyl-CoA C-acetyltransferase: BW16_12880, BW16_17880; acetyl-CoA acyltransferase: BW16_15890.
Step 25: Butanoyl-CoA <=> Crotonoyl-CoA. Butanoyl-CoA + FAD <=> FADH2 + Crotonoyl-CoA (R01175, EC 1.3.8.1). Catalysed by butyryl-CoA dehydrogenase: BW16_17865.
Step 26: Crotonoyl-CoA <=> (S)-3-Hydroxybutanoyl-CoA. (S)-3-Hydroxybutanoyl-CoA <=> Crotonoyl-CoA + H2O (R03026, EC 4.2.1.17). Catalysed by enoyl-CoA hydratase: BW16_13580.
Step 27: (S)-3-Hydroxybutanoyl-CoA <=> Acetoacetyl-CoA. (S)-3-Hydroxybutanoyl-CoA + NAD+ <=> Acetoacetyl-CoA + NADH + H+ (R01975, EC 1.1.1.35). Catalysed by 3-hydroxyacyl-CoA dehydrogenase: BW16_15895.
Step 28: Acetoacetyl-CoA <=> Acetyl-CoA. 2 Acetyl-CoA <=> CoA + Acetoacetyl-CoA (R00238, EC 2.3.1.16, 2.3.1.9). Catalysed by acetyl-CoA C-acetyltransferase: BW16_12880, BW16_17880; acetyl-CoA acyltransferase: BW16_15890.

## Further reactions
Hexadecanoic acid => Palmitoyl-CoA. ATP + Hexadecanoic acid + CoA <=> AMP + Palmitoyl-CoA + Diphosphate (R01280, EC 6.2.1.3). Catalysed by long-chain-fatty-acid---CoA ligase: BW16_05245, BW16_13590.
Hexadecanoyl-[acp] => 3-Oxostearoyl-[acp]. Hexadecanoyl-[acp] + Malonyl-[acyl-carrier protein] <=> 3-Oxostearoyl-[acp] + Acyl-carrier protein + CO2 (R07762, EC 2.3.1.179). Catalysed by 3-oxoacyl-[acyl-carrier-protein] synthase II: BW16_06045.
3-Oxostearoyl-[acp] => (3R)-3-Hydroxyoctadecanoyl-[acyl-carrier protein]. 3-Oxostearoyl-[acp] + NADPH + H+ <=> (3R)-3-Hydroxyoctadecanoyl-[acyl-carrier protein] + NADP+ (R07763, EC 1.1.1.100). Catalysed by 3-oxoacyl-[acyl-carrier protein] reductase: BW16_06690, BW16_06695, BW16_07235, BW16_08315, fabG, BW16_16030.
(3R)-3-Hydroxyoctadecanoyl-[acyl-carrier protein] => (2E)-Octadecenoyl-[acp]. (3R)-3-Hydroxyoctadecanoyl-[acyl-carrier protein] <=> (2E)-Octadecenoyl-[acp] + H2O (R07764, EC 2.3.1.-, 4.2.1.-). Catalysed by 3-hydroxyacyl-[acyl-carrier-protein] dehydratase: BW16_17510.
(2E)-Octadecenoyl-[acp] => Octadecanoyl-[acyl-carrier protein]. (2E)-Octadecenoyl-[acp] + NADH + H+ <=> Octadecanoyl-[acyl-carrier protein] + NAD+ (R07765, EC 1.3.1.9). Catalysed by enoyl-[acyl-carrier protein] reductase I: BW16_06245.

## Modules complete in this genome
beta-Oxidation, acyl-CoA synthesis (M00086)
Fatty acid biosynthesis, initiation (M00082)
Fatty acid biosynthesis, elongation (M00083)
